Biosynthesis of type II polyketide products in Mycobacterium triplex
Subsystem of 47839.7 (emmamglass/ProbioticsAndWomensHealth), a genome-scale metabolic model of Mycobacterium triplex. It holds 7 reactions and 6 genes.
The model file names no subsystems; reactions are grouped by the subsystem or pathway that their identifiers have in BiGG, VMH, KEGG or MetaCyc, so a group may be only a fragment of its pathway.
Gene identifiers with a prefix, such as cai:Caci_6496, appear to be sequence matches in KEGG and can belong to other species.

1. aclacinomycin N:oxygen oxidoreductase, EC 1.1.3.-, 1.1.3.45
   (1R,2R,4S)-2-ethyl-2,7-dihydroxy-1-(methoxycarbonyl)-6,11-dioxo-4-{[2,3,6-trideoxy-4-O-{2,6-dideoxy-4-O-[(2S,5S,6S)-5-hydroxy-6-methyltetrahydro-2H-pyran-2-yl]-alpha-L-lyxo-hexopyranosyl}-3-(dimethylammonio)-alpha-L-lyxo-hexopyranosyl]oxy}-1,2,3,4,6,11-hexahydrotetracen-5-olate + O2 → (1R,2R,4S)-2-ethyl-2,7-dihydroxy-1-(methoxycarbonyl)-6,11-dioxo-4-{[2,3,6-trideoxy-4-O-{2,6-dideoxy-4-O-[(2R,6S)-6-methyl-5-oxotetrahydro-2H-pyran-2-yl]-alpha-L-lyxo-hexopyranosyl}-3-(dimethylammonio)-alpha-L-lyxo-hexopyranosyl]oxy}-1,2,3,4,6,11-hexahydrotetracen-5-olate + H2O2  (cytosol)
   Genes: ag:ABI15166

2. aclacinomycin A:oxygen oxidoreductase, EC 1.3.3.-, 1.3.3.14
   O2 + (1R,2R,4S)-2-ethyl-2,7-dihydroxy-1-(methoxycarbonyl)-6,11-dioxo-4-{[2,3,6-trideoxy-4-O-{2,6-dideoxy-4-O-[(2R,6S)-6-methyl-5-oxotetrahydro-2H-pyran-2-yl]-alpha-L-lyxo-hexopyranosyl}-3-(dimethylammonio)-alpha-L-lyxo-hexopyranosyl]oxy}-1,2,3,4,6,11-hexahydrotetracen-5-olate → (1R,2R,4S)-2-ethyl-2,7-dihydroxy-1-(methoxycarbonyl)-6,11-dioxo-4-{[2,3,6-trideoxy-4-O-{2,6-dideoxy-4-O-[(2R,6S)-6-methyl-5-oxo-5,6-dihydro-2H-pyran-2-yl]-alpha-L-lyxo-hexopyranosyl}-3-(dimethylazaniumyl)-alpha-L-lyxo-hexopyranosyl]oxy}-1,2,3,4,6,11-hexahydrotetracen-5-olate + H2O2  (cytosol)
   Genes: ag:ABI15166

3. rxn04527
   (S)-DNPA + 2 H+ ⇌ 5-Deoxodihydrokalafungin  (cytosol)
   Genes: cai:Caci_6496 or sdv:BN159_2506

4. premithramycin-B,NADPH:oxygen oxidoreductase, EC 1.14.13.-
   Premithramycin B + NADPH + O2 + 2 H+ → 4'-keto-mithramycin + NADP + CO2  (cytosol)
   Genes: ag:CAK50794

5. epsilon-rhodomycin-T acylhydrolase
   epsilon-Rhodomycin T + H2O ⇌ 15-Demethoxy-epsilon-rhodomycin + H+ + Methanol  (cytosol)
   Genes: ag:AAA83422

6. R09343
   2,3-Dehydro-UWM6 → Dehydrorabelomycin + 4 H+  (cytosol)
   Genes: scya:EJ357_34790

7. R09341
   (3R,4aR,12bR)-3,4a,7,8-tetrahydroxy-3-methyl-2,4,5,12b-tetrahydrotetraphene-1,6-dione → Rabelomycin + 5 H+  (cytosol)
   Genes: scya:EJ357_34790